# Cardiolipin Biosynthesis CL(18:0/18:0/18:1(11Z)/22:5(4Z,7Z,10Z,13Z,16Z)) (SMP0069485, PW070498)

Organism: Mus musculus
Category: Metabolite Pathway / Metabolic
Propagated by homology from SMP0028036

## Description
Cardiolipin (CL) is an important component of the inner mitochondrial membrane where it constitutes about 20% of the total lipid composition. It is essential for the optimal function of numerous enzymes that are involved in mitochondrial energy metabolism (Wikipedia). Cardiolipin biosynthesis occurs mainly in the mitochondria, but there also exists an alternative synthesis route for CDP-diacylglycerol that takes place in the endoplasmic reticulum. This second route may supplement this pathway. All membrane-localized enzymes are coloured dark green in the image. First, dihydroxyacetone phosphate (or glycerone phosphate) from glycolysis is used by the cytosolic enzyme glycerol-3-phosphate dehydrogenase [NAD(+)] to synthesize sn-glycerol 3-phosphate. Second, the mitochondrial outer membrane enzyme glycerol-3-phosphate acyltransferase esterifies an acyl-group to the sn-1 position of sn-glycerol 3-phosphate to form 1-acyl-sn-glycerol 3-phosphate (lysophosphatidic acid or LPA). Third, the enzyme 1-acyl-sn-glycerol-3-phosphate acyltransferase converts LPA into phosphatidic acid (PA or 1,2-diacyl-sn-glycerol 3-phosphate) by esterifying an acyl-group to the sn-2 position of the glycerol backbone. PA is then transferred to the inner mitochondrial membrane to continue cardiolipin synthesis. Fourth, magnesium-dependent phosphatidate cytidylyltransferase catalyzes the conversion of PA into CDP-diacylglycerol. Fifth, CDP-diacylglycerol--glycerol-3-phosphate 3-phosphatidyltransferase synthesizes phosphatidylglycerophosphate (PGP). Sixth, phosphatidylglycerophosphatase and protein-tyrosine phosphatase dephosphorylates PGP to form phosphatidylglycerol (PG). Last, cardiolipin synthase catalyzes the synthesis of cardiolipin by transferring a phosphatidyl group from a second CDP-diacylglycerol to PG. It requires a divalent metal cation cofactor.

## Proteins
Glycerol-3-phosphate acyltransferase 1, mitochondrial (Gpam, Q61586); Phosphatidylglycerophosphatase and protein-tyrosine phosphatase 1 (Ptpmt1, Q66GT5); CDP-diacylglycerol--glycerol-3-phosphate 3-phosphatidyltransferase, mitochondrial (Pgs1, Q8BHF7); Phosphatidate cytidylyltransferase 2 (Cds2, Q99L43); 1-acyl-sn-glycerol-3-phosphate acyltransferase epsilon (Agpat5, Q9D1E8); Cardiolipin synthase (CMP-forming) (Crls1, Q80ZM8); Glycerol-3-phosphate dehydrogenase [NAD(+)], cytoplasmic (Gpd1, P13707)

## Metabolites
CDP-DG(18:0/18:0); CDP-DG(18:1(11Z)/22:5(4Z,7Z,10Z,13Z,16Z)); CL(18:0/18:0/18:1(11Z)/22:5(4Z,7Z,10Z,13Z,16Z)); Coenzyme A; Cytidine monophosphate; Cytidine triphosphate; Dihydroxyacetone phosphate; Glycerol 3-phosphate; Hydrogen Ion; LPA(18:0/0:0); NAD; NADH; PA(18:0/18:0); PG(18:0/18:0); PGP(18:0/18:0); Phosphate; Pyrophosphate; Stearoyl-CoA; Water

## Reactions
1. NADH + Dihydroxyacetone phosphate + Hydrogen Ion => NAD + Glycerol 3-phosphate; catalysed by Glycerol-3-phosphate dehydrogenase [NAD(+)], cytoplasmic (Gpd1)
2. Stearoyl-CoA + Glycerol 3-phosphate => Coenzyme A + LPA(18:0/0:0); catalysed by Glycerol-3-phosphate acyltransferase 1, mitochondrial (Gpam)
3. Stearoyl-CoA + LPA(18:0/0:0) => Coenzyme A + PA(18:0/18:0); catalysed by 1-acyl-sn-glycerol-3-phosphate acyltransferase epsilon (Agpat5)
4. Transport: PA(18:0/18:0) [Mitochondrial Outer Membrane] => PA(18:0/18:0) [Mitochondrial Inner Membrane]
5. Cytidine triphosphate + PA(18:0/18:0) => Pyrophosphate + CDP-DG(18:0/18:0); catalysed by Phosphatidate cytidylyltransferase 2 (Cds2); EC 2.7.7.41
6. CDP-DG(18:0/18:0) + Glycerol 3-phosphate => Cytidine monophosphate + PGP(18:0/18:0); catalysed by CDP-diacylglycerol--glycerol-3-phosphate 3-phosphatidyltransferase, mitochondrial (Pgs1); EC 2.7.8.5
7. Water + PGP(18:0/18:0) => PG(18:0/18:0) + Phosphate; catalysed by Phosphatidylglycerophosphatase and protein-tyrosine phosphatase 1 (Ptpmt1)
8. PG(18:0/18:0) + CDP-DG(18:1(11Z)/22:5(4Z,7Z,10Z,13Z,16Z)) => CL(18:0/18:0/18:1(11Z)/22:5(4Z,7Z,10Z,13Z,16Z)) + Cytidine monophosphate; catalysed by Cardiolipin synthase (CMP-forming) (Crls1)

## Linked pathways
Glycolysis via Dihydroxyacetone phosphate

## References
PMID 22409430